# 2-Oxocarboxylic acid metabolism - Staphylococcus aureus subsp. aureus Z172 (MRSA/VISA)
KEGG pathway sauz01210
Organism: Staphylococcus aureus subsp. aureus Z172 (MRSA/VISA) (Prokaryotes > Bacteria > Bacilli > Staphylococcus)
Derived from the reference map by orthology, which does not show that the pathway is active here.
Class: Pathway map

2-Oxocarboxylic acids, also called 2-oxo acids and alpha-keto acids, are the most elementary set of metabolites that includes pyruvate (2-oxopropanoate), 2-oxobutanoate, oxaloacetate (2-oxosuccinate) and 2-oxoglutarate. This diagram illustrates the architecture of chain extension and modification reaction modules for 2-oxocarboxylic acids. The chain extension module RM001 is a tricarboxylic pathway where acetyl-CoA derived carbon is used to extend the chain length by one. The chain modification modules RM002 (including RM032) and RM033, together with a reductive amination step (RC00006 or RC00036), generate basic and branched-chain amino acids, respectively. The modification module RM030 is used in the biosynthesis of glucosinolates, a class of plant secondary metabolites, for conversion to oxime followed by addition of thio-glucose moiety. Furthermore, the chain extension from 2-oxoadipate to 2-oxosuberate is followed by coenzyme B biosynthesis in methonogenic archaea.

## Valine/isoleucine biosynthesis, pyruvate => valine / 2-oxobutanoate => isoleucine (module M00019, complete in this genome)
1) Pyruvate => (S)-2-Acetolactate. (S)-2-Acetolactate + CO2 <=> 2 Pyruvate (R00226, EC 2.2.1.6). Catalysed by acetolactate synthase I/II/III large subunit: ilvB (SAZ172_2159), SAZ172_2310; acetolactate synthase I/III small subunit: SAZ172_2160.
2) (S)-2-Acetolactate <=> 3-Hydroxy-3-methyl-2-oxobutanoic acid (R05071, EC 1.1.1.86). Catalysed by ketol-acid reductoisomerase: ilvC (SAZ172_2161).
3) 3-Hydroxy-3-methyl-2-oxobutanoic acid => (R)-2,3-Dihydroxy-3-methylbutanoate. (R)-2,3-Dihydroxy-3-methylbutanoate + NADP+ <=> 3-Hydroxy-3-methyl-2-oxobutanoic acid + NADPH + H+ (R04440, EC 1.1.1.86). Catalysed by ketol-acid reductoisomerase: ilvC.
- Alternative to steps 2-3: (S)-2-Acetolactate => (R)-2,3-Dihydroxy-3-methylbutanoate. (R)-2,3-Dihydroxy-3-methylbutanoate + NADP+ <=> (S)-2-Acetolactate + NADPH + H+ (R04439, EC 1.1.1.86). Catalysed by ketol-acid reductoisomerase: ilvC.
4) (R)-2,3-Dihydroxy-3-methylbutanoate => 3-Methyl-2-oxobutanoic acid. (R)-2,3-Dihydroxy-3-methylbutanoate <=> 3-Methyl-2-oxobutanoic acid + H2O (R04441, EC 4.2.1.9). Catalysed by dihydroxy-acid dehydratase: ilvD (SAZ172_2158).
5) 3-Methyl-2-oxobutanoic acid <=> L-Valine. L-Valine + 2-Oxoglutarate <=> 3-Methyl-2-oxobutanoic acid + L-Glutamate (R01214, EC 2.6.1.42). Catalysed by branched-chain amino acid aminotransferase: SAZ172_0556.
6) New starting compound: 2-Oxobutanoate => (S)-2-Aceto-2-hydroxybutanoate. Pyruvate + 2-Oxobutanoate <=> (S)-2-Aceto-2-hydroxybutanoate + CO2 (R08648, EC 2.2.1.6). Catalysed by acetolactate synthase I/II/III large subunit: ilvB, SAZ172_2310; acetolactate synthase I/III small subunit: SAZ172_2160.
7) (S)-2-Aceto-2-hydroxybutanoate <=> (R)-3-Hydroxy-3-methyl-2-oxopentanoate (R05069, EC 1.1.1.86). Catalysed by ketol-acid reductoisomerase: ilvC.
8) (R)-3-Hydroxy-3-methyl-2-oxopentanoate => (R)-2,3-Dihydroxy-3-methylpentanoate. (R)-2,3-Dihydroxy-3-methylpentanoate + NADP+ <=> (R)-3-Hydroxy-3-methyl-2-oxopentanoate + NADPH + H+ (R05068, EC 1.1.1.86). Catalysed by ketol-acid reductoisomerase: ilvC.
9) (R)-2,3-Dihydroxy-3-methylpentanoate => (S)-3-Methyl-2-oxopentanoic acid. (R)-2,3-Dihydroxy-3-methylpentanoate <=> (S)-3-Methyl-2-oxopentanoic acid + H2O (R05070, EC 4.2.1.9). Catalysed by dihydroxy-acid dehydratase: ilvD.
10) (S)-3-Methyl-2-oxopentanoic acid <=> L-Isoleucine. L-Isoleucine + 2-Oxoglutarate <=> (S)-3-Methyl-2-oxopentanoic acid + L-Glutamate (R02199, EC 2.6.1.42). Catalysed by branched-chain amino acid aminotransferase: SAZ172_0556.

## Citrate cycle, first carbon oxidation, oxaloacetate => 2-oxoglutarate (module M00010, complete in this genome)
1) Oxaloacetate + Acetyl-CoA => Citrate. Citrate + CoA <=> Acetyl-CoA + H2O + Oxaloacetate (R00351, EC 2.3.3.1, 2.3.3.5). Catalysed by citrate synthase: citZ (SAZ172_1706).
2) Citrate => Isocitrate. Citrate <=> cis-Aconitate + H2O (R01325, EC 4.2.1.3). Catalysed by aconitate hydratase: citB (SAZ172_1362). Then: Isocitrate <=> cis-Aconitate + H2O (R01900, EC 4.2.1.3). Catalysed by aconitate hydratase: citB. Alternatively: Citrate <=> Isocitrate (R01324, EC 4.2.1.3). Catalysed by aconitate hydratase: citB.
3) Isocitrate => 2-Oxoglutarate. Isocitrate + NADP+ <=> Oxalosuccinate + NADPH + H+ (R01899, EC 1.1.1.42). Catalysed by isocitrate dehydrogenase: citC (SAZ172_1705). Then: Oxalosuccinate <=> 2-Oxoglutarate + CO2 (R00268, EC 1.1.1.42). Catalysed by isocitrate dehydrogenase: citC. Alternatively: Isocitrate + NADP+ <=> 2-Oxoglutarate + CO2 + NADPH + H+ (R00267, EC 1.1.1.42). Catalysed by isocitrate dehydrogenase: citC.

## Leucine biosynthesis, 2-oxoisovalerate => 2-oxoisocaproate (module M00432, complete in this genome)
1) 3-Methyl-2-oxobutanoic acid + Acetyl-CoA => alpha-Isopropylmalate. alpha-Isopropylmalate + CoA <=> Acetyl-CoA + 3-Methyl-2-oxobutanoic acid + H2O (R01213, EC 2.3.3.13). Catalysed by 2-isopropylmalate synthase: SAZ172_0917, leuA (SAZ172_2162).
2) alpha-Isopropylmalate => (2R,3S)-3-Isopropylmalate. alpha-Isopropylmalate <=> 2-Isopropylmaleate + H2O (R03968, EC 4.2.1.33). Catalysed by 3-isopropylmalate/(R)-2-methylmalate dehydratase large subunit: leuC (SAZ172_2164); 3-isopropylmalate/(R)-2-methylmalate dehydratase small subunit: leuD (SAZ172_2165). Then: (2R,3S)-3-Isopropylmalate <=> 2-Isopropylmaleate + H2O (R04001, EC 4.2.1.33). Catalysed by 3-isopropylmalate/(R)-2-methylmalate dehydratase large subunit: leuC; 3-isopropylmalate/(R)-2-methylmalate dehydratase small subunit: leuD.
3) (2R,3S)-3-Isopropylmalate => 4-Methyl-2-oxopentanoate. (2R,3S)-3-Isopropylmalate + NAD+ <=> (2S)-2-Isopropyl-3-oxosuccinate + NADH + H+ (R04426, EC 1.1.1.85). Catalysed by 3-isopropylmalate dehydrogenase: leuB (SAZ172_2163). Then: 4-Methyl-2-oxopentanoate + CO2 <=> (2S)-2-Isopropyl-3-oxosuccinate (R01652). Non-enzymatic.

## Ornithine biosynthesis, glutamate => ornithine (module M00028, partly present)
1) L-Glutamate => N-Acetyl-L-glutamate. Acetyl-CoA + L-Glutamate <=> CoA + N-Acetyl-L-glutamate (R00259, EC 2.3.1.1). Catalysed by glutamate N-acetyltransferase / amino-acid N-acetyltransferase: SAZ172_0192.
2) N-Acetyl-L-glutamate => N-Acetyl-L-glutamate 5-phosphate. ATP + N-Acetyl-L-glutamate <=> ADP + N-Acetyl-L-glutamate 5-phosphate (R02649, EC 2.7.2.8). Catalysed by acetylglutamate kinase: SAZ172_0191.
3) N-Acetyl-L-glutamate 5-phosphate => N-Acetyl-L-glutamate 5-semialdehyde. N-Acetyl-L-glutamate 5-semialdehyde + Orthophosphate + NADP+ <=> N-Acetyl-L-glutamate 5-phosphate + NADPH + H+ (R03443, EC 1.2.1.38). Catalysed by N-acetyl-gamma-glutamyl-phosphate reductase: SAZ172_0193.
4) N-Acetyl-L-glutamate 5-semialdehyde => N-Acetylornithine. Reaction R02283. No gene is listed for this step.
5) N-Acetylornithine => L-Ornithine. N-Acetylornithine + L-Glutamate <=> L-Ornithine + N-Acetyl-L-glutamate (R02282, EC 2.3.1.35). Catalysed by glutamate N-acetyltransferase / amino-acid N-acetyltransferase: SAZ172_0192.

## Isoleucine biosynthesis, pyruvate => 2-oxobutanoate (module M00535, partly present)
1) Pyruvate => (R)-2-Methylmalate. Reaction R07399. No gene is listed for this step.
2) (R)-2-Methylmalate => 2-Methylmaleate. (R)-2-Methylmalate <=> 2-Methylmaleate + H2O (R03896, EC 4.2.1.35). Catalysed by 3-isopropylmalate/(R)-2-methylmalate dehydratase large subunit: leuC; 3-isopropylmalate/(R)-2-methylmalate dehydratase small subunit: leuD.
3) 2-Methylmaleate => D-erythro-3-Methylmalate. 2-Methylmaleate + H2O <=> D-erythro-3-Methylmalate (R03898, EC 4.2.1.35). Catalysed by 3-isopropylmalate/(R)-2-methylmalate dehydratase large subunit: leuC; 3-isopropylmalate/(R)-2-methylmalate dehydratase small subunit: leuD.
4) D-erythro-3-Methylmalate => 2-Oxobutanoate. 2-Oxobutanoate + CO2 + NADH + H+ <=> D-erythro-3-Methylmalate + NAD+ (R00994, EC 1.1.1.85). Catalysed by 3-isopropylmalate dehydrogenase: leuB.

## Further reactions
- L-Aspartate => 4-Phospho-L-aspartate. ATP + L-Aspartate <=> ADP + 4-Phospho-L-aspartate (R00480, EC 2.7.2.4). Catalysed by aspartate kinase: SAZ172_1340, lysC (SAZ172_1403).
- 4-Phospho-L-aspartate => L-Aspartate 4-semialdehyde. L-Aspartate 4-semialdehyde + Orthophosphate + NADP+ <=> 4-Phospho-L-aspartate + NADPH + H+ (R02291, EC 1.2.1.11). Catalysed by aspartate-semialdehyde dehydrogenase: asd (SAZ172_1404).
- 2-Oxoglutarate => Succinyl-CoA. 2 Reduced ferredoxin + Succinyl-CoA + CO2 + 2 H+ <=> 2 Oxidized ferredoxin + 2-Oxoglutarate + CoA (R01197, EC 1.2.7.11, 1.2.7.3). Catalysed by 2-oxoglutarate/2-oxoacid ferredoxin oxidoreductase subunit alpha: SAZ172_1293; 2-oxoglutarate/2-oxoacid ferredoxin oxidoreductase subunit beta: SAZ172_1294.
- 2-Oxoglutarate => Succinyl-CoA. 2-Oxoglutarate + CoA + NAD+ <=> Succinyl-CoA + CO2 + NADH + H+ (R08549, EC 1.2.1.105). Catalysed by 2-oxoglutarate dehydrogenase E1 component: odhA (SAZ172_1425); dihydrolipoyl dehydrogenase: pdhD (SAZ172_1035), bfmBC (SAZ172_1533); 2-oxoglutarate dehydrogenase E2 component (dihydrolipoamide succinyltransferase): odhB (SAZ172_1424).
- 2-Oxoadipate => Glutaryl-CoA. 2-Oxoadipate + CoA + NAD+ <=> Glutaryl-CoA + CO2 + NADH + H+ (R01933, EC 1.2.1.-). Catalysed by dihydrolipoyl dehydrogenase: pdhD, bfmBC; 2-oxoglutarate dehydrogenase E2 component (dihydrolipoamide succinyltransferase): odhB.
- Pyruvate => Acetyl-CoA. Pyruvate + CoA + NAD+ <=> Acetyl-CoA + CO2 + NADH + H+ (R00209, EC 1.2.1.104). Catalysed by pyruvate dehydrogenase E1 component subunit alpha: pdhA (SAZ172_1032); pyruvate dehydrogenase E1 component subunit beta: pdhB (SAZ172_1033); dihydrolipoyl dehydrogenase: pdhD, bfmBC; pyruvate dehydrogenase E2 component (dihydrolipoyllysine-residue acetyltransferase): pdhC (SAZ172_1034).
- Pyruvate => Acetyl-CoA. 2 Reduced ferredoxin + Acetyl-CoA + CO2 + 2 H+ <=> 2 Oxidized ferredoxin + Pyruvate + CoA (R01196, EC 1.2.7.11). Catalysed by 2-oxoglutarate/2-oxoacid ferredoxin oxidoreductase subunit alpha: SAZ172_1293; 2-oxoglutarate/2-oxoacid ferredoxin oxidoreductase subunit beta: SAZ172_1294.
- (S)-2-Acetolactate => (R)-Acetoin. (S)-2-Acetolactate <=> (R)-Acetoin + CO2 (R02948, EC 4.1.1.5). Catalysed by acetolactate decarboxylase: SAZ172_2309, SAZ172_2719.
- 3-Methyl-2-oxobutanoic acid => 2-Methylpropanoyl-CoA. 3-Methyl-2-oxobutanoic acid + CoA + NAD+ <=> 2-Methylpropanoyl-CoA + CO2 + NADH + H+ (R01210, EC 1.2.1.25). Catalysed by 2-oxoisovalerate dehydrogenase E1 component subunit alpha: bfmBAA (SAZ172_1532); 2-oxoisovalerate dehydrogenase E1 component subunit beta: bfmBAB (SAZ172_1531); dihydrolipoyl dehydrogenase: pdhD, bfmBC; 2-oxoisovalerate dehydrogenase E2 component (dihydrolipoyl transacylase): bfmB (SAZ172_1530).
- 2-Oxobutanoate <=> (S)-2-Aminobutanoate. (S)-2-Aminobutanoate + 2-Oxoglutarate <=> 2-Oxobutanoate + L-Glutamate (R10991, EC 2.6.1.42). Catalysed by branched-chain amino acid aminotransferase: SAZ172_0556.
- (S)-3-Methyl-2-oxopentanoic acid => (S)-2-Methylbutanoyl-CoA. (S)-3-Methyl-2-oxopentanoic acid + CoA + NAD+ <=> (S)-2-Methylbutanoyl-CoA + CO2 + NADH + H+ (R03171, EC 1.2.1.25). Catalysed by 2-oxoisovalerate dehydrogenase E1 component subunit alpha: bfmBAA; 2-oxoisovalerate dehydrogenase E1 component subunit beta: bfmBAB; dihydrolipoyl dehydrogenase: pdhD, bfmBC; 2-oxoisovalerate dehydrogenase E2 component (dihydrolipoyl transacylase): bfmB.
- alpha-Isopropylmalate => (2R,3S)-3-Isopropylmalate. (2R,3S)-3-Isopropylmalate <=> alpha-Isopropylmalate (R10170, EC 4.2.1.33). Catalysed by 3-isopropylmalate/(R)-2-methylmalate dehydratase large subunit: leuC; 3-isopropylmalate/(R)-2-methylmalate dehydratase small subunit: leuD.
- (2R,3S)-3-Isopropylmalate => 4-Methyl-2-oxopentanoate. (2R,3S)-3-Isopropylmalate + NAD+ <=> 4-Methyl-2-oxopentanoate + CO2 + NADH + H+ (R10052, EC 1.1.1.85). Catalysed by 3-isopropylmalate dehydrogenase: leuB.
- 4-Methyl-2-oxopentanoate <=> L-Leucine. L-Leucine + 2-Oxoglutarate <=> 4-Methyl-2-oxopentanoate + L-Glutamate (R01090, EC 2.6.1.42). Catalysed by branched-chain amino acid aminotransferase: SAZ172_0556.
- 4-Methyl-2-oxopentanoate => 3-Methylbutanoyl-CoA. 4-Methyl-2-oxopentanoate + CoA + NAD+ <=> 3-Methylbutanoyl-CoA + CO2 + NADH + H+ (R01651, EC 1.2.1.25). Catalysed by 2-oxoisovalerate dehydrogenase E1 component subunit alpha: bfmBAA; 2-oxoisovalerate dehydrogenase E1 component subunit beta: bfmBAB; dihydrolipoyl dehydrogenase: pdhD, bfmBC; 2-oxoisovalerate dehydrogenase E2 component (dihydrolipoyl transacylase): bfmB.
- 2-(2'-Methylthio)ethylmalic acid <=> 3-(2'-Methylthio)ethylmalic acid (R08620, EC 4.2.1.170). Catalysed by 3-isopropylmalate/(R)-2-methylmalate dehydratase large subunit: leuC.
- Links 2-Oxo-5-methylthiopentanoic acid and Homomethionine. 2-Oxo-5-methylthiopentanoic acid + L-Amino acid <=> Homomethionine + 2-Oxo acid (R08622, EC 2.6.1.-). Catalysed by branched-chain amino acid aminotransferase: SAZ172_0556.
- 2-(3'-Methylthio)propylmalic acid <=> 3-(3'-Methylthio)propylmalic acid (R08624, EC 4.2.1.170). Catalysed by 3-isopropylmalate/(R)-2-methylmalate dehydratase large subunit: leuC.
- Links 2-Oxo-6-methylthiohexanoic acid and Dihomomethionine. 2-Oxo-6-methylthiohexanoic acid + L-Amino acid <=> Dihomomethionine + 2-Oxo acid (R08626, EC 2.6.1.-). Catalysed by branched-chain amino acid aminotransferase: SAZ172_0556.
- 2-(4'-Methylthio)butylmalic acid <=> 3-(4'-Methylthio)butylmalic acid (R08628, EC 4.2.1.170). Catalysed by 3-isopropylmalate/(R)-2-methylmalate dehydratase large subunit: leuC.
- 2-(5'-Methylthio)pentylmalic acid <=> 3-(5'-Methylthio)pentylmalic acid (R08634, EC 4.2.1.170). Catalysed by 3-isopropylmalate/(R)-2-methylmalate dehydratase large subunit: leuC.
- 2-(6'-Methylthio)hexylmalic acid <=> 3-(6'-Methylthio)hexylmalic acid (R08641, EC 4.2.1.170). Catalysed by 3-isopropylmalate/(R)-2-methylmalate dehydratase large subunit: leuC.
- 2-(7'-Methylthio)heptylmalic acid <=> 3-(7'-Methylthio)heptylmalic acid (R08645, EC 4.2.1.170). Catalysed by 3-isopropylmalate/(R)-2-methylmalate dehydratase large subunit: leuC.

## Modules complete in this genome
- Valine/isoleucine biosynthesis, pyruvate => valine / 2-oxobutanoate => isoleucine (M00019)
- Citrate cycle, first carbon oxidation, oxaloacetate => 2-oxoglutarate (M00010)
- Citrate cycle, second carbon oxidation, 2-oxoglutarate => oxaloacetate (M00011)
- Leucine biosynthesis, 2-oxoisovalerate => 2-oxoisocaproate (M00432)
- Pyruvate oxidation, pyruvate => acetyl-CoA (M00307)
